Phenylpropanoid biosynthesis in Rhizobium leguminosarum
Subsystem of Rhizobium_leguminosarum_2A1_SEED_model (elenagasl/regolith-fertilization-models), a genome-scale metabolic model of Rhizobium leguminosarum. It holds 8 reactions and 6 genes.
The model file names no subsystems; reactions are grouped by the subsystem or pathway that their identifiers have in BiGG, VMH, KEGG or MetaCyc, so a group may be only a fragment of its pathway.

reaction | equation | compartment | EC | gene rule | PMID
beta-D-Glucosyl-2-coumarinate glucohydrolase | H2O + beta-D-Glucosyl-2-coumarinate <-> D-Glucose + 2-Coumarinate | cytosol_0 | 3.2.1.21 | fig|384.1066.peg.1157 or fig|384.1066.peg.4411 or fig|384.1066.peg.6497 or fig|384.1066.peg.1911 | -
S Adenosyl L methionine 3 4 dihydroxy trans cinnamate 3 O methyltransferase | S-Adenosyl-L-methionine + Caffeate <-> S-Adenosyl-homocysteine + H+ + Ferulate | cytosol_0 | 2.1.1.68 | fig|384.1066.peg.1705 | -
S adenosyl L methionine 3 4 dihydroxy trans cinnamate 3 O methyltransferase | S-Adenosyl-L-methionine + 5-Hydroxyconiferaldehyde <-> S-Adenosyl-homocysteine + H+ + Sinapaldehyde | cytosol_0 | 2.1.1.68 | fig|384.1066.peg.1705 | -
S Adenosyl L methionine 3 4 dihydroxy trans cinnamate 3 O methyltransferase | S-Adenosyl-L-methionine + 5-Hydroxyferulate <-> S-Adenosyl-homocysteine + H+ + Sinapate | cytosol_0 | 2.1.1.68 | fig|384.1066.peg.1705 | -
S adenosyl L methionine 3 4 dihydroxy trans cinnamate 3 O methyltransferase | S-Adenosyl-L-methionine + 5-Hydroxyconiferyl alcohol <-> S-Adenosyl-homocysteine + H+ + Sinapyl alcohol | cytosol_0 | 2.1.1.68 | fig|384.1066.peg.1705 | -
S adenosyl L methionine 3 4 dihydroxy trans cinnamate 3 O methyltransferase | S-Adenosyl-L-methionine + Caffeyl alcohol <-> S-Adenosyl-homocysteine + H+ + Coniferol | cytosol_0 | 2.1.1.68 | fig|384.1066.peg.1705 | -
caffeic aldehyde:3,4-dihydroxy-trans-cinnamate 3-O-methyltransferase | S-Adenosyl-L-methionine + Caffeyl aldehyde <-> S-Adenosyl-homocysteine + H+ + Ferulaldehyde | cytosol_0 | 2.1.1.68 | fig|384.1066.peg.1705 | -
Caffeoyl CoA quinate O 3 4 dihydroxycinnamoyltransferase | Quinate + Caffeoyl-CoA <-> CoA + Chlorogenate | cytosol_0 | 2.3.1.133, 2.3.1.99, 3.1.2.- | fig|384.1066.peg.5854 | -

Genes: fig|384.1066.peg.1157, fig|384.1066.peg.4411, fig|384.1066.peg.6497, fig|384.1066.peg.1911, fig|384.1066.peg.1705, fig|384.1066.peg.5854